AGORA2 Salmonella enterica subsp enterica serovar Newport str CVM 4176: Peptide metabolism
Organism: Salmonella enterica subsp enterica serovar Newport str CVM 4176
18 reactions and 9 genes.

1. Hydrolysis of L-alanyl-L-aspartate (ALAASP1c), EC 3.4.11.23
   L-alanyl-L-aspartate + Water ⇌ L-alanine + L-aspartate  (cytosol)
   Genes: (WP_001018214.1 or SEEN176_RS47310) or SEEN176_RS27705 or SEEN176_RS40190 or SEEN176_RS42480 or SEEN176_RS41040 or (WP_000133541.1 or SEEN176_RS34430) or (SEEN176_RS41490 or SEEN176_RS41040)
   MetaNetX MNXR63966

2. Hydrolysis of L-alanyl-L-glutamine (ALAGLN1c), EC 3.4.11.23
   L-alanyl-L-glutamine + Water ⇌ L-alanine + L-glutamine  (cytosol)
   Genes: (WP_001018214.1 or SEEN176_RS47310) or SEEN176_RS27705 or SEEN176_RS40190 or SEEN176_RS42480 or SEEN176_RS41040 or (WP_000133541.1 or SEEN176_RS34430) or (SEEN176_RS41040 or SEEN176_RS41490)
   MetaNetX MNXR63967

3. Hydrolysis of L-alanyl-L-glutamate (ALAGLU1c), EC 3.4.11.23
   L-alanyl-L-glutamate + Water ⇌ L-alanine + L-glutamate  (cytosol)
   Genes: (SEEN176_RS47310 or WP_001018214.1) or SEEN176_RS27705 or SEEN176_RS40190 or SEEN176_RS42480 or SEEN176_RS41040 or (SEEN176_RS34430 or WP_000133541.1) or (SEEN176_RS41490 or SEEN176_RS41040)
   MetaNetX MNXR46338

4. Hydrolysis of L-alanylglycine (ALAGLY1c), EC 3.4.11.23
   L-alanylglycine + Water ⇌ L-alanine + Glycine  (cytosol)
   Genes: (WP_001018214.1 or SEEN176_RS47310) or SEEN176_RS27705 or SEEN176_RS40190 or SEEN176_RS42480 or SEEN176_RS41040 or (SEEN176_RS34430 or WP_000133541.1) or (SEEN176_RS41040 or SEEN176_RS41490)
   MetaNetX MNXR63968

5. Hydrolysis of L-alanyl-L-histidine (ALAHIS1c), EC 3.4.11.23
   L-alanyl-L-histidine + Water ⇌ L-alanine + L-histidine  (cytosol)
   Genes: (SEEN176_RS47310 or WP_001018214.1) or SEEN176_RS27705 or SEEN176_RS40190 or SEEN176_RS42480 or SEEN176_RS41040 or (WP_000133541.1 or SEEN176_RS34430) or (SEEN176_RS41040 or SEEN176_RS41490)
   MetaNetX MNXR63969

6. Hydrolysis of L-alanyl-L-leucine (ALALEU1c), EC 3.4.11.23
   L-alanyl-L-leucine + Water ⇌ L-alanine + L-leucine  (cytosol)
   Genes: (WP_001018214.1 or SEEN176_RS47310) or SEEN176_RS27705 or SEEN176_RS40190 or SEEN176_RS42480 or SEEN176_RS41040 or (WP_000133541.1 or SEEN176_RS34430) or (SEEN176_RS41490 or SEEN176_RS41040)
   MetaNetX MNXR14387

7. Hydrolysis of L-alanyl-L-threonine (ALATHR1c), EC 3.4.11.23
   L-alanyl-L-threonine + Water ⇌ L-alanine + L-threonine  (cytosol)
   Genes: (SEEN176_RS47310 or WP_001018214.1) or SEEN176_RS27705 or SEEN176_RS40190 or SEEN176_RS42480 or SEEN176_RS41040 or (WP_000133541.1 or SEEN176_RS34430) or (SEEN176_RS41040 or SEEN176_RS41490)
   MetaNetX MNXR80879

8. Hydrolysis of L-methionyl-L-alanine (METALA1c), EC 3.4.11.23
   Water + L-methionyl-L-alanine ⇌ L-alanine + L-methionine  (cytosol)
   Genes: (WP_001018214.1 or SEEN176_RS47310) or SEEN176_RS27705 or SEEN176_RS40190 or SEEN176_RS42480 or SEEN176_RS41040 or (WP_000133541.1 or SEEN176_RS34430) or (SEEN176_RS41490 or SEEN176_RS41040)
   MetaNetX MNXR80876

9. Hydrolysis of Glycyl-L-methionine (GLYMET1c), EC 3.4.11.23
   Glycyl-L-methionine + Water ⇌ Glycine + L-methionine  (cytosol)
   Genes: (WP_001018214.1 or SEEN176_RS47310) or SEEN176_RS27705 or SEEN176_RS40190 or SEEN176_RS42480 or SEEN176_RS41040 or (WP_000133541.1 or SEEN176_RS34430) or (SEEN176_RS41040 or SEEN176_RS41490)
   MetaNetX MNXR63965

10. Hydrolysis of Glycyl-L-asparagine (GLYASN1c), EC 3.4.11.23
   Glycyl-L-asparagine + Water ⇌ L-asparagine + Glycine  (cytosol)
   Genes: (SEEN176_RS47310 or WP_001018214.1) or SEEN176_RS27705 or SEEN176_RS40190 or SEEN176_RS42480 or SEEN176_RS41040 or (SEEN176_RS34430 or WP_000133541.1) or (SEEN176_RS41490 or SEEN176_RS41040)
   MetaNetX MNXR63971

11. Hydrolysis of Glycyl-L-aspartate (GLYASP1c), EC 3.4.11.23
   Glycyl-L-aspartate + Water ⇌ L-aspartate + Glycine  (cytosol)
   Genes: (SEEN176_RS47310 or WP_001018214.1) or SEEN176_RS27705 or SEEN176_RS40190 or SEEN176_RS42480 or SEEN176_RS41040 or (SEEN176_RS34430 or WP_000133541.1) or (SEEN176_RS41040 or SEEN176_RS41490)
   MetaNetX MNXR63975

12. Hydrolysis of Glycyl-L-glutamine (GLYGLN1c), EC 3.4.11.23
   Glycyl-L-glutamine + Water ⇌ L-glutamine + Glycine  (cytosol)
   Genes: (WP_001018214.1 or SEEN176_RS47310) or SEEN176_RS27705 or SEEN176_RS40190 or SEEN176_RS42480 or SEEN176_RS41040 or (SEEN176_RS34430 or WP_000133541.1) or (SEEN176_RS41040 or SEEN176_RS41490)
   MetaNetX MNXR63972

13. Hydrolysis of Glycyl-L-glutamate (GLYGLU1c), EC 3.4.11.23
   Glycyl-L-glutamate + Water ⇌ L-glutamate + Glycine  (cytosol)
   Genes: (WP_001018214.1 or SEEN176_RS47310) or SEEN176_RS27705 or SEEN176_RS40190 or SEEN176_RS42480 or SEEN176_RS41040 or (WP_000133541.1 or SEEN176_RS34430) or (SEEN176_RS41040 or SEEN176_RS41490)
   MetaNetX MNXR63973

14. Hydrolysis of Glycylleucine (GLYLEUHYDROc), EC 3.4.11.2
   Glycylleucine + Water ⇌ Glycine + L-leucine  (cytosol)
   Genes: (SEEN176_RS47310 or WP_001018214.1) or SEEN176_RS27705 or SEEN176_RS40190 or SEEN176_RS42480 or SEEN176_RS41040 or (SEEN176_RS34430 or WP_000133541.1) or (SEEN176_RS41040 or SEEN176_RS41490)
   MetaNetX MNXR100349

15. Hydrolysis of Glycylphenylalanine (GLYPHEHYc), EC 3.4.11.2
   Glycylphenylalanine + Water ⇌ Glycine + L-phenylalanine  (cytosol)
   Genes: (WP_001018214.1 or SEEN176_RS47310) or SEEN176_RS27705 or SEEN176_RS40190 or SEEN176_RS42480 or SEEN176_RS41040 or (SEEN176_RS34430 or WP_000133541.1) or (SEEN176_RS41490 or SEEN176_RS41040)
   MetaNetX MNXR100357

16. Hydrolysis of Prolylglycine (GLYPROPRO1c), EC 3.4.13.18
   Glycylproline + Water ⇌ Glycine + L-proline  (cytosol)
   Genes: (SEEN176_RS47310 or WP_001018214.1) or SEEN176_RS27705 or SEEN176_RS40190 or SEEN176_RS42480 or SEEN176_RS41040 or (WP_000133541.1 or SEEN176_RS34430) or (SEEN176_RS41040 or SEEN176_RS41490)
   MetaNetX MNXR100360

17. Hydrolysis of Glycyl-L-tyrosine (GLYTYR1c), EC 3.4.11.23
   Glycyl-L-tyrosine + Water ⇌ Glycine + L-tyrosine  (cytosol)
   Genes: (SEEN176_RS47310 or WP_001018214.1) or SEEN176_RS27705 or SEEN176_RS40190 or SEEN176_RS42480 or SEEN176_RS41040 or (SEEN176_RS34430 or WP_000133541.1) or (SEEN176_RS41490 or SEEN176_RS41040)
   MetaNetX MNXR29607

18. Gly-Cys aminopeptidase (AMPTASEGC)
   Gly-Cys + Water → L-cysteine + Glycine  (cytosol)
   Genes: (WP_001018214.1 or SEEN176_RS47310) or SEEN176_RS27705 or SEEN176_RS40190 or SEEN176_RS42480 or SEEN176_RS41040 or (WP_000133541.1 or SEEN176_RS34430) or (SEEN176_RS41490 or SEEN176_RS41040)
   MetaNetX MNXR29604